Fatty acid degradation in Escherichia coli str. K-12 substr. MG1655
Subsystem of Path2Models BMID000000140222, a genome-scale metabolic model of Escherichia coli str. K-12 substr. MG1655. It holds 34 reactions and 16 genes.
The model assigns no subsystems; reactions are grouped by the KEGG pathway of their KEGG reaction, so a group may be only a fragment of its pathway. Arrows are two-way because the pipeline did not curate directions.

- H(+) + palmitoyl-CoA + FAD <-> H(+) + FADH2 + (E)-hexadec-2-enoyl-CoA in the intracellular. Palmitoyl-CoA:oxygen 2-oxidoreductase (EC 1.3.3.6, 1.3.8.7, 1.3.8.8, 1.3.8.9, 1.3.99.-, 1.3.99.13, 1.3.99.3), encoded by fadE [b0221].
- H2O + (E)-hexadec-2-enoyl-CoA <-> (S)-3-hydroxypalmitoyl-CoA in the intracellular. (S)-3-Hydroxyhexadecanoyl-CoA hydro-lyase (EC 4.2.1.17, 4.2.1.74), encoded by paaF [b1393] or fadJ [b2341] or fadB [b3846].
- H(+) + NADH(2-) + 3-oxopalmitoyl-CoA(4-) <-> NAD(+) + (S)-3-hydroxypalmitoyl-CoA in the intracellular. (S)-3-Hydroxyhexadecanoyl-CoA:NAD+ oxidoreductase (EC 1.1.1.211, 1.1.1.35), encoded by fadJ [b2341] or fadB [b3846].
- H(+) + NADH(2-) + acetoacetyl-CoA(4-) <-> (S)-3-hydroxybutanoyl-CoA(4-) + NAD(+) in the intracellular. (S)-3-Hydroxybutanoyl-CoA:NAD+ oxidoreductase (EC 1.1.1.157, 1.1.1.211, 1.1.1.35), encoded by fadJ [b2341] or fadB [b3846] or paaH [b1395].
- H2O + crotonoyl-CoA(4-) <-> (S)-3-hydroxybutanoyl-CoA(4-) in the intracellular. (S)-3-Hydroxybutanoyl-CoA hydro-lyase (EC 4.2.1.-, 4.2.1.116, 4.2.1.17, 4.2.1.55), encoded by paaF [b1393] or fadJ [b2341] or fadB [b3846].
- (R)-3-hydroxybutanoyl-CoA(4-) <-> (S)-3-hydroxybutanoyl-CoA(4-) in the intracellular. (S)-3-Hydroxybutanoyl-CoA 3-epimerase (EC 5.1.2.3), encoded by fadJ [b2341] or fadB [b3846].
- H(+) + NADH(2-) + 3-oxohexanoyl-CoA <-> (S)-3-hydroxyhexanoyl-CoA + NAD(+) in the intracellular. (S)-hydroxyhexanoyl-CoA:NAD+ oxidoreductase (EC 1.1.1.211, 1.1.1.35), encoded by fadJ [b2341] or fadB [b3846].
- H2O + trans-hex-2-enoyl-CoA <-> (S)-3-hydroxyhexanoyl-CoA in the intracellular. (S)-Hydroxyhexanoyl-CoA hydro-lyase (EC 4.2.1.-, 4.2.1.17, 4.2.1.74), encoded by paaF [b1393] or fadJ [b2341] or fadB [b3846].
- H(+) + NADH(2-) + 3-oxooctanoyl-CoA <-> (S)-3-hydroxyoctanoyl-CoA + NAD(+) in the intracellular. (S)-hydroxyoctanoyl-CoA:NAD+ oxidoreductase (EC 1.1.1.211, 1.1.1.35), encoded by fadJ [b2341] or fadB [b3846].
- H2O + trans-oct-2-enoyl-CoA <-> (S)-3-hydroxyoctanoyl-CoA in the intracellular. (S)-Hydroxyoctanoyl-CoA hydro-lyase (EC 4.2.1.17, 4.2.1.74), encoded by paaF [b1393] or fadJ [b2341] or fadB [b3846].
- H(+) + NADH(2-) + 3-oxodecanoyl-CoA <-> (S)-3-hydroxydecanoyl-CoA + NAD(+) in the intracellular. (S)-hydroxydecanoyl-CoA:NAD+ oxidoreductase (EC 1.1.1.211, 1.1.1.35), encoded by fadJ [b2341] or fadB [b3846].
- H2O + trans-dec-2-enoyl-CoA <-> (S)-3-hydroxydecanoyl-CoA in the intracellular. (S)-Hydroxydecanoyl-CoA hydro-lyase (EC 4.2.1.17, 4.2.1.74), encoded by paaF [b1393] or fadJ [b2341] or fadB [b3846].
- H(+) + NADH(2-) + 3-oxolauroyl-CoA <-> (S)-3-hydroxylauroyl-CoA + NAD(+) in the intracellular. (S)-3-hydroxydodecanoyl-CoA:NAD+ oxidoreductase (EC 1.1.1.211, 1.1.1.35), encoded by fadJ [b2341] or fadB [b3846].
- H2O + trans-dodec-2-enoyl-CoA(4-) <-> (S)-3-hydroxylauroyl-CoA in the intracellular. (S)-3-Hydroxydodecanoyl-CoA hydro-lyase (EC 4.2.1.17, 4.2.1.74), encoded by paaF [b1393] or fadJ [b2341] or fadB [b3846].
- H(+) + NADH(2-) + aldehyde <-> NAD(+) + a primary alcohol in the intracellular. primary_alcohol:NAD+ oxidoreductase (EC 1.1.1.1, 1.1.1.71), encoded by frmA [b0356] or adhE [b1241] or adhP [b1478] or yiaY [b3589].
- H(+) + NADH(2-) + 3-oxotetradecanoyl-CoA <-> (S)-3-hydroxytetradecanoyl-CoA + NAD(+) in the intracellular. (S)-3-Hydroxytetradecanoyl-CoA:NAD+ oxidoreductase (EC 1.1.1.211, 1.1.1.35), encoded by fadJ [b2341] or fadB [b3846].
- H2O + trans-tetradec-2-enoyl-CoA <-> (S)-3-hydroxytetradecanoyl-CoA in the intracellular. (S)-3-Hydroxytetradecanoyl-CoA hydro-lyase (EC 4.2.1.17, 4.2.1.74), encoded by paaF [b1393] or fadJ [b2341] or fadB [b3846].
- H(+) + 2 a reduced rubredoxin + NAD(+) <-> NADH(2-) + 2 an oxidized rubredoxin in the intracellular. rubredoxin:NAD+ oxidoreductase (EC 1.18.1.1, 1.18.1.3, 1.18.1.4), encoded by hcaD [b2542].
- H(+) + FADH2 + trans-dec-2-enoyl-CoA <-> H(+) + decanoyl-CoA + FAD in the intracellular. Decanoyl-CoA:(acceptor) 2,3-oxidoreductase (EC 1.3.3.6, 1.3.8.7, 1.3.8.8, 1.3.99.-, 1.3.99.13, 1.3.99.3), encoded by fadE [b0221].
- CoA + 3-oxolauroyl-CoA <-> acetyl-CoA(4-) + decanoyl-CoA in the intracellular. Decanoyl-CoA:acetyl-CoA C-acyltransferase (EC 2.3.1.155, 2.3.1.16, 2.3.1.9), encoded by fadI [b2342] or fadA [b3845].
- CoA + 3-oxohexanoyl-CoA <-> acetyl-CoA(4-) + butanoyl-CoA in the intracellular. butanoyl-CoA:acetyl-CoA C-butanoyltransferase (EC 2.3.1.155, 2.3.1.16, 2.3.1.9), encoded by atoB [b2224] or yqeF [b2844] or fadI [b2342] or fadA [b3845].
- CoA + 3-oxooctanoyl-CoA <-> acetyl-CoA(4-) + hexanoyl-CoA in the intracellular. Hexanoyl-CoA:acetyl-CoA C-acyltransferase (EC 2.3.1.155, 2.3.1.16, 2.3.1.9), encoded by fadI [b2342] or fadA [b3845].
- CoA + 3-oxodecanoyl-CoA <-> acetyl-CoA(4-) + octanoyl-CoA(4-) in the intracellular. Octanoyl-CoA:acetyl-CoA C-acyltransferase (EC 2.3.1.155, 2.3.1.16, 2.3.1.9), encoded by fadI [b2342] or fadA [b3845].
- CoA + 3-oxotetradecanoyl-CoA <-> acetyl-CoA(4-) + lauroyl-CoA(4-) in the intracellular. Lauroyl-CoA:acetyl-CoA C-acyltransferase (EC 2.3.1.155, 2.3.1.16, 2.3.1.9), encoded by fadI [b2342] or fadA [b3845].
- CoA + 3-oxopalmitoyl-CoA(4-) <-> acetyl-CoA(4-) + myristoyl-CoA(4-) in the intracellular. myristoyl-CoA:acetylCoA C-myristoyltransferase (EC 2.3.1.155, 2.3.1.16, 2.3.1.9), encoded by fadI [b2342] or fadA [b3845].
- CoA + acetoacetyl-CoA(4-) <-> 2 acetyl-CoA(4-) in the intracellular. Acetyl-CoA:acetyl-CoA C-acetyltransferase (EC 2.3.1.16, 2.3.1.9), encoded by atoB [b2224] or yqeF [b2844].
- H(+) + myristoyl-CoA(4-) + FAD <-> H(+) + FADH2 + trans-tetradec-2-enoyl-CoA in the intracellular. Tetradecanoyl-CoA:(acceptor) 2,3-oxidoreductase (EC 1.3.3.6, 1.3.8.7, 1.3.8.8, 1.3.8.9, 1.3.99.-, 1.3.99.13, 1.3.99.3), encoded by fadE [b0221].
- H(+) + lauroyl-CoA(4-) + FAD <-> H(+) + FADH2 + trans-dodec-2-enoyl-CoA(4-) in the intracellular. Lauroyl-CoA:(acceptor) 2,3-oxidoreductase (EC 1.3.3.6, 1.3.8.7, 1.3.8.8, 1.3.99.-, 1.3.99.13, 1.3.99.3), encoded by fadE [b0221].
- H(+) + octanoyl-CoA(4-) + FAD <-> H(+) + FADH2 + trans-oct-2-enoyl-CoA in the intracellular. Octanoyl-CoA:oxygen 2-oxidoreductase (EC 1.3.3.6, 1.3.8.7, 1.3.8.8, 1.3.99.-, 1.3.99.13, 1.3.99.3), encoded by fadE [b0221].
- H(+) + FADH2 + trans-hex-2-enoyl-CoA <-> H(+) + hexanoyl-CoA + FAD in the intracellular. Hexanoyl-CoA:(acceptor) 2,3-oxidoreductase (EC 1.3.3.6, 1.3.8.1, 1.3.8.7, 1.3.8.8, 1.3.99.-, 1.3.99.13, 1.3.99.2, 1.3.99.3), encoded by fadE [b0221].
- H(+) + crotonoyl-CoA(4-) + FADH2 <-> H(+) + butanoyl-CoA + FAD in the intracellular. Butanoyl-CoA:oxygen 2-oxidoreductase (EC 1.3.3.6, 1.3.8.1, 1.3.8.7, 1.3.99.-, 1.3.99.2, 1.3.99.3), encoded by fadE [b0221].
- ATP + oleate + holo-[acyl-carrier protein] <-> diphosphate(3-) + AMP + acyl-[acyl-carrier protein] in the intracellular. Long-chain-fatty-acid:[acyl-carrier-protein] ligase (AMP-forming) (EC 6.2.1.20), encoded by aas [b2836].
- diphosphate(3-) + AMP + palmitoyl-CoA <-> palmitate + CoA + ATP in the intracellular. Palmitate:CoA ligase (AMP-forming) (EC 6.2.1.12, 6.2.1.3), encoded by fadD [b1805].
- trans,cis-Lauro-2,6-dienoyl-CoA <-> cis,cis-3,6-Dodecadienoyl-CoA in the intracellular. cis,cis-3,6-Dodecadienoyl-CoA delta3-cis-delta2-trans-isomerase (EC 5.3.3.8), encoded by fadJ [b2341] or fadB [b3846].